Path2Models BMID000000142697: Polyketide sugar unit biosynthesis
Organism: Xanthomonas oryzae pv. oryzicola BLS256
4 reactions and 4 genes.
The model assigns no subsystems; reactions are grouped by the KEGG pathway of their KEGG reaction, so a group may be only a fragment of its pathway. Arrows are two-way because the pipeline did not curate directions.

1. dTDP-6-deoxy-L-talose:NADP+ 4-oxidoreductase (MNXR19172_i), EC 1.1.1.133, 1.1.1.134
   H(+) + dTDP-4-dehydro-6-deoxy-L-mannose(2-) + NADPH <-> NADP(+) + dTDP-6-deoxy-beta-L-mannose  (intracellular)
   Genes: XOC_3843

2. dTDP-4-dehydro-6-deoxy-D-glucose 3,5-epimerase (MNXR20325_i), EC 5.1.3.13
   dTDP-4-dehydro-6-deoxy-L-mannose(2-) <-> dTDP-4-dehydro-6-deoxy-alpha-D-glucose  (intracellular)
   Genes: XOC_3844

3. dTDPglucose 4,6-hydro-lyase (MNXR5009_i), EC 4.2.1.46
   H2O + dTDP-4-dehydro-6-deoxy-alpha-D-glucose <-> dTDP-alpha-D-glucose  (intracellular)
   Genes: XOC_3846

4. dTTP:alpha-D-glucose-1-phosphate thymidylyltransferase (MNXR31449_i), EC 2.7.7.24, 2.7.7.33
   H(+) + diphosphate(3-) + dTDP-alpha-D-glucose <-> H(+) + dTTP(3-) + alpha-D-glucose 1-phosphate(2-)  (intracellular)
   Genes: XOC_3845

Genes: XOC_3843, XOC_3844, XOC_3846, XOC_3845